One subsystem of combined_model_with_databases_subs (diCenzo-Lab/011_2023_Soybean_FBA), a genome-scale metabolic model of an organism or community that the file does not name: 11 reactions and 29 genes.

reaction | equation | compartment | EC | gene rule | PMID
Shoot R ALLANTOINASE-RXN c | Shoot_MNXM2 + Shoot_MNXM91795 => Shoot_MNXM1 + Shoot_MNXM584 | cytosol | - | Shoot_GN7V-40679 or Shoot_GN7V-50323 or Shoot_GN7V-51072 or Shoot_GN7V-52599 | -
Shoot R ALLANTOICASE-RXN c | Shoot_MNXM2 + Shoot_MNXM584 => Shoot_MNXM117 + Shoot_MNXM490 | cytosol | - | - | -
Shoot R URATE-OXIDASE-RXN x | Shoot_MNXM2 + Shoot_MNXM441 + Shoot_MNXM4 => Shoot_MNXM1137 + Shoot_MNXM22 | compartment x | - | Shoot_GN7V-67280 or Shoot_GN7V-41047 or Shoot_GN7V-52222 | -
Shoot R 3.5.2.17-RXN x | Shoot_MNXM1137 + Shoot_MNXM2 => Shoot_MNXM1805 + Shoot_MNXM1 | compartment x | - | Shoot_GN7V-57362 or Shoot_GN7V-50726 or Shoot_GN7V-51170 or Shoot_GN7V-52127 or Shoot_GN7V-55675 or Shoot_GN7V-61315 or Shoot_G-10283 | -
Shoot R RXN-6201 x | Shoot_MNXM1805 + Shoot_MNXM1 => Shoot_MNXM13 + Shoot_MNXM91795 | compartment x | - | Shoot_GN7V-51170 or Shoot_GN7V-52127 | -
Root R ALLANTOINASE-RXN c | Root_MNXM2 + Root_MNXM91795 => Root_MNXM1 + Root_MNXM584 | cytosol | - | Root_GN7V-40679 or Root_GN7V-50323 or Root_GN7V-51072 or Root_GN7V-52599 | -
Root R ALLANTOICASE-RXN c | Root_MNXM2 + Root_MNXM584 => Root_MNXM117 + Root_MNXM490 | cytosol | - | - | -
Root R URATE-OXIDASE-RXN x | Root_MNXM2 + Root_MNXM441 + Root_MNXM4 => Root_MNXM1137 + Root_MNXM22 | compartment x | - | Root_GN7V-67280 or Root_GN7V-41047 or Root_GN7V-52222 | -
Root R 3.5.2.17-RXN x | Root_MNXM1137 + Root_MNXM2 => Root_MNXM1805 + Root_MNXM1 | compartment x | - | Root_GN7V-57362 or Root_GN7V-50726 or Root_GN7V-51170 or Root_GN7V-52127 or Root_GN7V-55675 or Root_GN7V-61315 or Root_G-10283 | -
Root R RXN-6201 x | Root_MNXM1805 + Root_MNXM1 => Root_MNXM13 + Root_MNXM91795 | compartment x | - | Root_GN7V-51170 or Root_GN7V-52127 | -
Nodule R ALLANTOINASE-RXN c | Nodule_MNXM2 + Nodule_MNXM91795 <=> Nodule_MNXM1 + Nodule_MNXM584 | cytosol | - | Nodule_GN7V-52599 | -

Subsystem: Purine metabolism rn01100 Metabolic pathways rn01120 Microbial metabolism in diverse environments MODULE M00546 Purine degradation, xanthine => urea